Degradation of aromatic compounds - Rhizorhabdus wittichii RW1
KEGG pathway swi01220
Organism: Rhizorhabdus wittichii RW1 (Prokaryotes > Bacteria > Alphaproteobacteria > Rhizorhabdus)
The steps and any description are KEGG's general ones. This genome's genes are matched to them by orthology.
Class: Pathway map

Microorganisms are known to be capable of degrading diverse chemical substances including man-made chemicals in the environment that are mostly aromatic compounds. This diagram illustrates combination patterns of reaction modules for biodegradation of aromatic compounds, consisting of three main types of ring dihydroxylation modules, followed by meta- or ortho-cleavage modules, together with an optional preprocessing module for converting methyl group to carboxyl group on the aromatic ring.

Catechol meta-cleavage, catechol => acetyl-CoA / 4-methylcatechol => propanoyl-CoA (module M00569, complete in this genome)
1) Catechol => 2-Hydroxymuconate semialdehyde. Catechol + Oxygen <=> 2-Hydroxymuconate semialdehyde (R00816, EC 1.13.11.2). Catalysed by catechol 2,3-dioxygenase: Swit_1538.
2) 2-Hydroxymuconate semialdehyde => 2-Hydroxymuconate. 2-Hydroxymuconate semialdehyde + NAD+ + H2O <=> 2-Hydroxymuconate + NADH + H+ (R02762, EC 1.2.1.85). Catalysed by aminomuconate-semialdehyde/2-hydroxymuconate-6-semialdehyde dehydrogenase: Swit_3519.
3) 2-Hydroxymuconate <=> gamma-Oxalocrotonate (R03966, EC 5.3.2.6). Catalysed by 4-oxalocrotonate tautomerase: Swit_3818.
4) gamma-Oxalocrotonate => 2-Hydroxy-2,4-pentadienoate. gamma-Oxalocrotonate <=> 2-Hydroxy-2,4-pentadienoate + CO2 (R02602, EC 4.1.1.77). Catalysed by 2-oxo-3-hexenedioate decarboxylase: Swit_0912, Swit_3521.
5) 2-Hydroxy-2,4-pentadienoate => 4-Hydroxy-2-oxopentanoate. 2-Hydroxy-2,4-pentadienoate + H2O <=> 4-Hydroxy-2-oxopentanoate (R02601, EC 4.2.1.80). Catalysed by 2-keto-4-pentenoate hydratase: Swit_0742, Swit_0911, Swit_1639, Swit_2111, Swit_3520, Swit_4925.
6) 4-Hydroxy-2-oxopentanoate => Pyruvate + Acetaldehyde. Acetaldehyde + Pyruvate <=> 4-Hydroxy-2-oxopentanoate (R00750, EC 4.1.3.39). Catalysed by 4-hydroxy 2-oxovalerate aldolase: Swit_1641, Swit_2113, Swit_4923.
7) Acetaldehyde => Acetyl-CoA. Acetaldehyde + CoA + NAD+ <=> Acetyl-CoA + NADH + H+ (R00228, EC 1.2.1.10). Catalysed by acetaldehyde dehydrogenase: Swit_1640, Swit_2112, Swit_4924.
8) New starting compound: 4-Methylcatechol => 2-Hydroxy-5-methyl-cis,cis-muconic semialdehyde. 4-Methylcatechol + Oxygen <=> 2-Hydroxy-5-methyl-cis,cis-muconic semialdehyde (R05295, EC 1.13.11.2). Catalysed by catechol 2,3-dioxygenase: Swit_1538.
9) 2-Hydroxy-5-methyl-cis,cis-muconic semialdehyde => 2-Hydroxy-5-methyl-cis,cis-muconate. 2-Hydroxy-5-methyl-cis,cis-muconic semialdehyde + NAD+ + H2O <=> 2-Hydroxy-5-methyl-cis,cis-muconate + NADH + H+ (R05353, EC 1.2.1.85). Catalysed by aminomuconate-semialdehyde/2-hydroxymuconate-6-semialdehyde dehydrogenase: Swit_3519.
10) 2-Hydroxy-5-methyl-cis,cis-muconate <=> 2-Oxo-5-methyl-cis-muconate (R05389, EC 5.3.2.6). Catalysed by 4-oxalocrotonate tautomerase: Swit_3818.
11) 2-Oxo-5-methyl-cis-muconate => 2-Hydroxy-cis-hex-2,4-dienoate. 2-Oxo-5-methyl-cis-muconate <=> 2-Hydroxy-cis-hex-2,4-dienoate + CO2 (R05374, EC 4.1.1.77). Catalysed by 2-oxo-3-hexenedioate decarboxylase: Swit_0912, Swit_3521.
12) 2-Hydroxy-cis-hex-2,4-dienoate => 4-Hydroxy-2-oxohexanoic acid. Reaction R05864. No gene is listed for this step.
13) 4-Hydroxy-2-oxohexanoic acid => Pyruvate + Propanal. Reaction R05298. No gene is listed for this step.
14) Propanal => Propanoyl-CoA. Reaction R09097. No gene is listed for this step.

Catechol ortho-cleavage, catechol => 3-oxoadipate (module M00568, complete in this genome)
1) Catechol => cis,cis-Muconate. Catechol + Oxygen <=> cis,cis-Muconate (R00817, EC 1.13.11.1). Catalysed by catechol 1,2-dioxygenase: Swit_0977, Swit_5041.
2) cis,cis-Muconate <=> (S)-5-Oxo-2,5-dihydrofuran-2-acetate (R06989, EC 5.5.1.1). Catalysed by muconate cycloisomerase: Swit_0975.
3) (S)-5-Oxo-2,5-dihydrofuran-2-acetate <=> 2-Oxo-2,3-dihydrofuran-5-acetate (R06990, EC 5.3.3.4). Catalysed by muconolactone D-isomerase: Swit_0976.
4) 2-Oxo-2,3-dihydrofuran-5-acetate => 3-Oxoadipate. 2-Oxo-2,3-dihydrofuran-5-acetate + H2O <=> 3-Oxoadipate (R02991, EC 3.1.1.24). Catalysed by 3-oxoadipate enol-lactonase: Swit_0978, Swit_1572, Swit_5020; 3-oxoadipate enol-lactonase / 4-carboxymuconolactone decarboxylase: Swit_1070.

Benzoate degradation, benzoate => catechol / methylbenzoate => methylcatechol (module M00551, partly present)
1) Benzoate => (1R,6S)-1,6-Dihydroxycyclohexa-2,4-diene-1-carboxylate. Benzoate + NADH + H+ + Oxygen <=> (1R,6S)-1,6-Dihydroxycyclohexa-2,4-diene-1-carboxylate + NAD+ (R05621, EC 1.14.12.10). Catalysed by benzoate/toluate 1,2-dioxygenase subunit alpha: Swit_2634; benzoate/toluate 1,2-dioxygenase subunit beta: Swit_2635.
2) (1R,6S)-1,6-Dihydroxycyclohexa-2,4-diene-1-carboxylate => Catechol. (1R,6S)-1,6-Dihydroxycyclohexa-2,4-diene-1-carboxylate + NAD+ <=> Catechol + NADH + CO2 + H+ (R00813, EC 1.3.1.25). Catalysed by dihydroxycyclohexadiene carboxylate dehydrogenase: Swit_2636, Swit_5024.
3) New starting compound: Toluate => cis-1,2-Dihydroxy-4-methylcyclohexa-3,5-diene-1-carboxylate. Toluate + Oxygen + NADH + H+ <=> cis-1,2-Dihydroxy-4-methylcyclohexa-3,5-diene-1-carboxylate + NAD+ (R05290, EC 1.14.12.-). Catalysed by benzoate/toluate 1,2-dioxygenase subunit alpha: Swit_2634; benzoate/toluate 1,2-dioxygenase subunit beta: Swit_2635.
4) cis-1,2-Dihydroxy-4-methylcyclohexa-3,5-diene-1-carboxylate => 4-Methylcatechol. cis-1,2-Dihydroxy-4-methylcyclohexa-3,5-diene-1-carboxylate + NAD+ <=> 4-Methylcatechol + CO2 + NADH + H+ (R05292, EC 1.3.1.67). Catalysed by dihydroxycyclohexadiene carboxylate dehydrogenase: Swit_2636, Swit_5024.
5) New starting compound: o-Toluate => 1,2-Dihydroxy-6-methylcyclohexa-3,5-dienecarboxylate. o-Toluate + Oxygen + NADH + H+ <=> 1,2-Dihydroxy-6-methylcyclohexa-3,5-dienecarboxylate + NAD+ (R05428, EC 1.14.12.-). Catalysed by benzoate/toluate 1,2-dioxygenase subunit alpha: Swit_2634; benzoate/toluate 1,2-dioxygenase subunit beta: Swit_2635.
6) 1,2-Dihydroxy-6-methylcyclohexa-3,5-dienecarboxylate => 2,3-Dihydroxytoluene. 1,2-Dihydroxy-6-methylcyclohexa-3,5-dienecarboxylate + NAD+ <=> 2,3-Dihydroxytoluene + NADH + CO2 + H+ (R05314, EC 1.3.1.68). Catalysed by dihydroxycyclohexadiene carboxylate dehydrogenase: Swit_2636, Swit_5024.
7) New starting compound: m-Methylbenzoate => 1,6-Dihydroxy-5-methylcyclohexa-2,4-dienecarboxylate. m-Methylbenzoate + NADH + Oxygen + H+ <=> 1,6-Dihydroxy-5-methylcyclohexa-2,4-dienecarboxylate + NAD+ (R05665, EC 1.14.12.-). Catalysed by benzoate/toluate 1,2-dioxygenase subunit alpha: Swit_2634; benzoate/toluate 1,2-dioxygenase subunit beta: Swit_2635.
8) 1,6-Dihydroxy-5-methylcyclohexa-2,4-dienecarboxylate => 2,3-Dihydroxytoluene. 1,6-Dihydroxy-5-methylcyclohexa-2,4-dienecarboxylate + NAD+ <=> 2,3-Dihydroxytoluene + CO2 + NADH + H+ (R05309, EC 1.3.1.-). Catalysed by dihydroxycyclohexadiene carboxylate dehydrogenase: Swit_2636, Swit_5024.

Trans-cinnamate degradation, trans-cinnamate => acetyl-CoA (module M00545, partly present)
1) trans-Cinnamate => cis-3-(3-Carboxyethenyl)-3,5-cyclohexadiene-1,2-diol. trans-Cinnamate + Oxygen + NADH + H+ <=> cis-3-(3-Carboxyethenyl)-3,5-cyclohexadiene-1,2-diol + NAD+ (R06783, EC 1.14.12.19). Catalysed by 3-phenylpropionate/trans-cinnamate dioxygenase ferredoxin reductase component: Swit_0898, Swit_2055, Swit_4920; 3-phenylpropionate/trans-cinnamate dioxygenase subunit alpha: Swit_0890; 3-phenylpropionate/trans-cinnamate dioxygenase ferredoxin component: Swit_0893, Swit_2251.
2) cis-3-(3-Carboxyethenyl)-3,5-cyclohexadiene-1,2-diol => trans-2,3-Dihydroxycinnamate. Reaction R06785. No gene is listed for this step.
3) From the substrate of step 1: trans-Cinnamate => trans-3-Hydroxycinnamate. Reaction R06781. No gene is listed for this step.
4) trans-3-Hydroxycinnamate => trans-2,3-Dihydroxycinnamate. trans-3-Hydroxycinnamate + Oxygen + NADH + H+ <=> trans-2,3-Dihydroxycinnamate + H2O + NAD+ (R06787, EC 1.14.13.127). Catalysed by 3-(3-hydroxy-phenyl)propionate hydroxylase: Swit_0776, Swit_1569, Swit_3526.
5) trans-2,3-Dihydroxycinnamate => 2-Hydroxy-6-ketononatrienedioate. Reaction R06788. No gene is listed for this step.
6) 2-Hydroxy-6-ketononatrienedioate => 2-Hydroxy-2,4-pentadienoate. 2-Hydroxy-6-ketononatrienedioate + H2O <=> 2-Hydroxy-2,4-pentadienoate + Fumarate (R06789, EC 3.7.1.14). Catalysed by 2-hydroxy-6-oxonona-2,4-dienedioate hydrolase: Swit_0888.
7) 2-Hydroxy-2,4-pentadienoate => 4-Hydroxy-2-oxopentanoate. Reaction R02601 (Swit_0742, Swit_0911, Swit_1639, Swit_2111, Swit_3520, Swit_4925), as in step 5 of module M00569.
8) 4-Hydroxy-2-oxopentanoate => Acetaldehyde. Reaction R00750 (Swit_1641, Swit_2113, Swit_4923), as in step 6 of module M00569.
9) Acetaldehyde => Acetyl-CoA. Reaction R00228 (Swit_1640, Swit_2112, Swit_4924), as in step 7 of module M00569.

Homoprotocatechuate degradation, homoprotocatechuate => 2-oxohept-3-enedioate (module M00533, partly present)
1) 3,4-Dihydroxyphenylacetate => 2-Hydroxy-5-carboxymethylmuconate semialdehyde. Reaction R03303. No gene is listed for this step.
2) 2-Hydroxy-5-carboxymethylmuconate semialdehyde => 5-Carboxymethyl-2-hydroxymuconate. 2-Hydroxy-5-carboxymethylmuconate semialdehyde + NAD+ + H2O <=> 5-Carboxymethyl-2-hydroxymuconate + NADH + H+ (R04418, EC 1.2.1.60). Catalysed by 5-carboxymethyl-2-hydroxymuconic-semialdehyde dehydrogenase: Swit_4305.
3) 5-Carboxymethyl-2-hydroxymuconate <=> 5-Carboxy-2-oxohept-3-enedioate (R04379, EC 5.3.3.10). Catalysed by 5-carboxymethyl-2-hydroxymuconate isomerase: Swit_4312.
4) 5-Carboxy-2-oxohept-3-enedioate => 2-Hydroxyhepta-2,4-dienedioate. 5-Carboxy-2-oxohept-3-enedioate <=> 2-Hydroxyhepta-2,4-dienedioate + CO2 (R04380, EC 4.1.1.68). Catalysed by 5-oxopent-3-ene-1,2,5-tricarboxylate decarboxylase / 2-hydroxyhepta-2,4-diene-1,7-dioate isomerase: Swit_4308, Swit_4309.
5) 2-Hydroxyhepta-2,4-dienedioate => 2-Oxohept-3-enedioate. 2-Oxohept-3-enedioate <=> 2-Hydroxyhepta-2,4-dienedioate (R04134, EC 5.3.3.-). Catalysed by 5-oxopent-3-ene-1,2,5-tricarboxylate decarboxylase / 2-hydroxyhepta-2,4-diene-1,7-dioate isomerase: Swit_4308, Swit_4309.

Further reactions
  p-Tolualdehyde => Toluate. p-Tolualdehyde + NADP+ + H2O <=> Toluate + NADPH + H+ (R05289, EC 1.2.1.28). Catalysed by benzaldehyde dehydrogenase (NAD): Swit_5046.
  2-Methylbenzaldehyde => o-Toluate. 2-Methylbenzaldehyde + NADP+ + H2O <=> o-Toluate + NADPH + H+ (R05663, EC 1.2.1.28). Catalysed by benzaldehyde dehydrogenase (NAD): Swit_5046.
  3-Methylbenzaldehyde => m-Methylbenzoate. 3-Methylbenzaldehyde + NADP+ + H2O <=> m-Methylbenzoate + NADPH + H+ (R05664, EC 1.2.1.28). Catalysed by benzaldehyde dehydrogenase (NAD): Swit_5046.
  E-Phenylitaconyl-CoA => (2S)-[(R)-Hydroxy(phenyl)methyl]succinyl-CoA. E-Phenylitaconyl-CoA + H2O <=> (2S)-[(R)-Hydroxy(phenyl)methyl]succinyl-CoA (R05599, EC 4.2.1.180). Catalysed by (E)-benzylidenesuccinyl-CoA hydratase: Swit_1831.
  p-Cumate => cis-2,3-Dihydroxy-2,3-dihydro-p-cumate. p-Cumate + Oxygen + NADH + H+ <=> cis-2,3-Dihydroxy-2,3-dihydro-p-cumate + NAD+ (R05247, EC 1.14.12.25). Catalysed by p-cumate 2,3-dioxygenase subunit alpha: Swit_1758; p-cumate 2,3-dioxygenase subunit beta: Swit_1757; p-cumate 2,3-dioxygenase ferredoxin component: Swit_0969.
  cis-2,3-Dihydroxy-2,3-dihydro-p-cumate => 2,3-Dihydroxy-p-cumate. cis-2,3-Dihydroxy-2,3-dihydro-p-cumate + NAD+ <=> 2,3-Dihydroxy-p-cumate + NADH + H+ (R05240, EC 1.3.1.58). Catalysed by 2,3-dihydroxy-2,3-dihydro-p-cumate dehydrogenase: Swit_1755.
  2,3-Dihydroxy-p-cumate => 2-Hydroxy-3-carboxy-6-oxo-7-methylocta-2,4-dienoate. 2,3-Dihydroxy-p-cumate + Oxygen <=> 2-Hydroxy-3-carboxy-6-oxo-7-methylocta-2,4-dienoate (R05248, EC 1.13.11.-). Catalysed by 2,3-dihydroxy-p-cumate/2,3-dihydroxybenzoate 3,4-dioxygenase: Swit_1756.
  Benzaldehyde => Benzoate. Benzaldehyde + NAD+ + H2O <=> Benzoate + NADH + H+ (R01419, EC 1.2.1.28). Catalysed by benzaldehyde dehydrogenase (NAD): Swit_5046.
  2-Hydroxycyclohexane-1-carbonyl-CoA => 2-Oxocyclohexane-1-carbonyl-CoA. 2-Hydroxycyclohexane-1-carbonyl-CoA + NAD+ <=> 2-Oxocyclohexane-1-carbonyl-CoA + NADH + H+ (R05582, EC 1.1.1.-). Catalysed by 2-hydroxycyclohexanecarboxyl-CoA dehydrogenase: Swit_0340, Swit_2106, Swit_2257, Swit_4228.
  Succinate + 2-Hydroxy-2,4-pentadienoate => 2-Hydroxy-6-oxonona-2,4-diene-1,9-dioate. 2-Hydroxy-2,4-pentadienoate + Succinate <=> 2-Hydroxy-6-oxonona-2,4-diene-1,9-dioate + H2O (R02603, EC 3.7.1.14). Catalysed by 2-hydroxy-6-oxonona-2,4-dienedioate hydrolase: Swit_0888.
  4-Methylcatechol => 3-Methyl-cis,cis-hexadienedioate. 4-Methylcatechol + Oxygen <=> 3-Methyl-cis,cis-hexadienedioate (R05299, EC 1.13.11.1). Catalysed by catechol 1,2-dioxygenase: Swit_0977, Swit_5041.
  3-Methyl-cis,cis-hexadienedioate <=> 3-Methylmuconolactone (R09229, EC 5.5.1.1). Catalysed by muconate cycloisomerase: Swit_0975.
  Toluate => cis-1,2-Dihydroxy-4-methylcyclohexa-3,5-diene-1-carboxylate. Toluate + Oxygen + NADPH + H+ <=> cis-1,2-Dihydroxy-4-methylcyclohexa-3,5-diene-1-carboxylate + NADP+ (R05291, EC 1.14.12.-). Catalysed by benzoate/toluate 1,2-dioxygenase subunit alpha: Swit_2634; benzoate/toluate 1,2-dioxygenase subunit beta: Swit_2635.
  cis-1,2-Dihydroxy-4-methylcyclohexa-3,5-diene-1-carboxylate => 4-Methylcatechol. cis-1,2-Dihydroxy-4-methylcyclohexa-3,5-diene-1-carboxylate + NADP+ <=> 4-Methylcatechol + CO2 + NADPH + H+ (R05293, EC 1.3.1.67). Catalysed by dihydroxycyclohexadiene carboxylate dehydrogenase: Swit_2636, Swit_5024.
  3,4-Dihydroxybenzoate => 3-Carboxy-cis,cis-muconate. 3,4-Dihydroxybenzoate + Oxygen <=> 3-Carboxy-cis,cis-muconate (R01631, EC 1.13.11.3). Catalysed by protocatechuate 3,4-dioxygenase, alpha subunit: Swit_1072; protocatechuate 3,4-dioxygenase, beta subunit: Swit_1073.
  3-Carboxy-cis,cis-muconate => 2-Carboxy-2,5-dihydro-5-oxofuran-2-acetate. 2-Carboxy-2,5-dihydro-5-oxofuran-2-acetate <=> 3-Carboxy-cis,cis-muconate (R03307, EC 5.5.1.2). Catalysed by 3-carboxy-cis,cis-muconate cycloisomerase: Swit_1071.
  2-Carboxy-2,5-dihydro-5-oxofuran-2-acetate => 2-Oxo-2,3-dihydrofuran-5-acetate. 2-Carboxy-2,5-dihydro-5-oxofuran-2-acetate <=> 2-Oxo-2,3-dihydrofuran-5-acetate + CO2 (R03470, EC 4.1.1.44). Catalysed by 4-carboxymuconolactone decarboxylase: Swit_0311; 3-oxoadipate enol-lactonase / 4-carboxymuconolactone decarboxylase: Swit_1070.
  Benzoate => (1R,6S)-1,6-Dihydroxycyclohexa-2,4-diene-1-carboxylate. Benzoate + NADPH + H+ + Oxygen <=> (1R,6S)-1,6-Dihydroxycyclohexa-2,4-diene-1-carboxylate + NADP+ (R05622, EC 1.14.12.10). Catalysed by benzoate/toluate 1,2-dioxygenase subunit alpha: Swit_2634; benzoate/toluate 1,2-dioxygenase subunit beta: Swit_2635.
  2,3-Dihydroxytoluene => 2-Hydroxy-6-keto-2,4-heptadienoate. 2,3-Dihydroxytoluene + Oxygen <=> 2-Hydroxy-6-keto-2,4-heptadienoate (R04089, EC 1.13.11.2). Catalysed by catechol 2,3-dioxygenase: Swit_1538.
  3-Hydroxybenzaldehyde => 3-Hydroxybenzoate. 3-Hydroxybenzaldehyde + NAD+ + H2O <=> 3-Hydroxybenzoate + NADH + H+ (R07667, EC 1.2.1.28). Catalysed by benzaldehyde dehydrogenase (NAD): Swit_5046.
  Phenol => 4-Hydroxybenzoate. 4-Hydroxybenzoate <=> Phenol + CO2 (R01238, EC 4.1.1.61). Catalysed by flavin prenyltransferase: Swit_0901, Swit_1595.
  3,4-Dihydroxy-9,10-secoandrosta-1,3,5(10)-triene-9,17-dione => 3-Hydroxy-5,9,17-trioxo-4,5:9,10-disecoandrosta-1(10),2-dien-4-oate. 3,4-Dihydroxy-9,10-secoandrosta-1,3,5(10)-triene-9,17-dione + Oxygen <=> 3-Hydroxy-5,9,17-trioxo-4,5:9,10-disecoandrosta-1(10),2-dien-4-oate (R04597, EC 1.13.11.25). Catalysed by 3,4-dihydroxy-9,10-secoandrosta-1,3,5(10)-triene-9,17-dione 4,5-dioxygenase: Swit_1826, Swit_1848, Swit_3298.
  3-Hydroxy-5,9,17-trioxo-4,5:9,10-disecoandrosta-1(10),2-dien-4-oate => 3-[(3aS,4S,7aS)-7a-Methyl-1,5-dioxo-octahydro-1H-inden-4-yl]propanoate. 3-Hydroxy-5,9,17-trioxo-4,5:9,10-disecoandrosta-1(10),2-dien-4-oate + H2O <=> 3-[(3aS,4S,7aS)-7a-Methyl-1,5-dioxo-octahydro-1H-inden-4-yl]propanoate + (2Z,4Z)-2-Hydroxyhexa-2,4-dienoate (R09883, EC 3.7.1.17). Catalysed by 4,5:9,10-diseco-3-hydroxy-5,9,17-trioxoandrosta-1(10),2-diene-4-oate hydrolase: Swit_1754, Swit_1827, Swit_3338, Swit_4183.
  3-Vinylcatechol => 2-Hydroxy-6-oxoocta-2,4,7-trienoate. 3-Vinylcatechol + Oxygen <=> 2-Hydroxy-6-oxoocta-2,4,7-trienoate (R05404, EC 1.13.11.2). Catalysed by catechol 2,3-dioxygenase: Swit_1538.
  2,4-Dichlorophenol => 3,5-Dichlorocatechol. 2,4-Dichlorophenol + Oxygen + NADPH + H+ <=> 3,5-Dichlorocatechol + NADP+ + H2O (R03997, EC 1.14.13.20). Catalysed by 2,4-dichlorophenol 6-monooxygenase: Swit_2298, Swit_3045.
  Dibenzofuran => 2,2',3-Trihydroxybiphenyl. Dibenzofuran + Oxygen + NADH + H+ <=> 2,2',3-Trihydroxybiphenyl + NAD+ (R05434, EC 1.14.12.-). Catalysed by dibenzofuran dioxygenase subunit alpha: Swit_4897; dibenzofuran dioxygenase subunit beta: Swit_4896.
  2,2',3-Trihydroxybiphenyl => 2-Hydroxy-6-oxo-6-(2-hydroxyphenyl)-hexa-2,4-dienoate. 2,2',3-Trihydroxybiphenyl + Oxygen <=> 2-Hydroxy-6-oxo-6-(2-hydroxyphenyl)-hexa-2,4-dienoate (R05411, EC 1.13.11.-). Catalysed by 2,2',3-trihydroxybiphenyl dioxygenase: Swit_4902.
  2-Hydroxy-6-oxo-6-(2-hydroxyphenyl)-hexa-2,4-dienoate => Salicylate + 2-Hydroxy-2,4-pentadienoate. 2-Hydroxy-6-oxo-6-(2-hydroxyphenyl)-hexa-2,4-dienoate + H2O <=> Salicylate + 2-Hydroxy-2,4-pentadienoate (R05360, EC 3.7.1.-). Catalysed by 2-hydroxy-6-oxo-6-(2-hydroxyphenoxy)-hexa-2,4-dienoate hydrolase: Swit_4895.
  Dibenzo-p-dioxin => 2,2',3-Trihydroxydiphenylether. Dibenzo-p-dioxin + Oxygen + NADH + H+ <=> 2,2',3-Trihydroxydiphenylether + NAD+ (R05439, EC 1.14.12.-). Catalysed by dibenzofuran dioxygenase subunit alpha: Swit_4897; dibenzofuran dioxygenase subunit beta: Swit_4896.
  2,2',3-Trihydroxydiphenylether => 2-Hydroxy-6-oxo-6-(2-hydroxyphenoxy)-hexa-2,4-dienoate. 2,2',3-Trihydroxydiphenylether + Oxygen <=> 2-Hydroxy-6-oxo-6-(2-hydroxyphenoxy)-hexa-2,4-dienoate (R05413, EC 1.13.11.-). Catalysed by 2,2',3-trihydroxybiphenyl dioxygenase: Swit_4902.
  2-Hydroxy-6-oxo-6-(2-hydroxyphenoxy)-hexa-2,4-dienoate => Catechol + 2-Hydroxymuconate. 2-Hydroxy-6-oxo-6-(2-hydroxyphenoxy)-hexa-2,4-dienoate + H2O <=> 2-Hydroxymuconate + Catechol (R05361, EC 3.7.1.-). Catalysed by 2-hydroxy-6-oxo-6-(2-hydroxyphenoxy)-hexa-2,4-dienoate hydrolase: Swit_4895.
  2-Chloromaleylacetate => 2-Maleylacetate. 2-Chloromaleylacetate + NADH <=> 2-Maleylacetate + NAD+ + Cl- (R05355, EC 1.3.1.32). Catalysed by maleylacetate reductase: Swit_4891, Swit_5062.
  4-Chlorophenol => 4-Chlorocatechol. 4-Chlorophenol + Oxygen + NADPH + H+ <=> 4-Chlorocatechol + NADP+ + H2O (R05441, EC 1.14.13.20). Catalysed by 2,4-dichlorophenol 6-monooxygenase: Swit_2298, Swit_3045.
  3-(3-Hydroxyphenyl)propanoic acid => 3-(2,3-Dihydroxyphenyl)propanoate. 3-(3-Hydroxyphenyl)propanoic acid + Oxygen + NADH + H+ <=> 3-(2,3-Dihydroxyphenyl)propanoate + H2O + NAD+ (R06786, EC 1.14.13.127). Catalysed by 3-(3-hydroxy-phenyl)propionate hydroxylase: Swit_0776, Swit_1569, Swit_3526.
  Phenylpropanoate => cis-3-(Carboxy-ethyl)-3,5-cyclo-hexadiene-1,2-diol. Phenylpropanoate + Oxygen + NADH + H+ <=> cis-3-(Carboxy-ethyl)-3,5-cyclo-hexadiene-1,2-diol + NAD+ (R06782, EC 1.14.12.19). Catalysed by 3-phenylpropionate/trans-cinnamate dioxygenase ferredoxin reductase component: Swit_0898, Swit_2055, Swit_4920; 3-phenylpropionate/trans-cinnamate dioxygenase subunit alpha: Swit_0890; 3-phenylpropionate/trans-cinnamate dioxygenase ferredoxin component: Swit_0893, Swit_2251.
  1-Hydroxymethylnaphthalene => 1-Naphthaldehyde. 1-Hydroxymethylnaphthalene + NAD+ <=> 1-Naphthaldehyde + NADH + H+ (R06917, EC 1.1.1.1). Catalysed by S-(hydroxymethyl)glutathione dehydrogenase / alcohol dehydrogenase: Swit_1179, Swit_1980, Swit_2089.
  (2-Naphthyl)methanol => 2-Naphthaldehyde. (2-Naphthyl)methanol + NAD+ <=> 2-Naphthaldehyde + NADH + H+ (R06927, EC 1.1.1.1). Catalysed by S-(hydroxymethyl)glutathione dehydrogenase / alcohol dehydrogenase: Swit_1179, Swit_1980, Swit_2089.
  2-Bromomaleylacetate => 2-Maleylacetate. 2-Bromomaleylacetate + NADH + H+ <=> 2-Maleylacetate + NAD+ + Bromide (R07781, EC 1.3.1.32). Catalysed by maleylacetate reductase: Swit_4891, Swit_5062.
  2-Fluorobenzoate => 6-Fluorocyclohexadiene-cis,cis-1,2-diol-1-carboxylate. 2-Fluorobenzoate + NADH + H+ + Oxygen <=> 6-Fluorocyclohexadiene-cis,cis-1,2-diol-1-carboxylate + NAD+ (R08101, EC 1.14.12.10). Catalysed by benzoate/toluate 1,2-dioxygenase subunit alpha: Swit_2634; benzoate/toluate 1,2-dioxygenase subunit beta: Swit_2635.
  3-Fluorobenzoate => 5-Fluorocyclohexadiene-cis,cis-1,2-diol-1-carboxylate. 3-Fluorobenzoate + NADH + H+ + Oxygen <=> 5-Fluorocyclohexadiene-cis,cis-1,2-diol-1-carboxylate + NAD+ (R08109, EC 1.14.12.10). Catalysed by benzoate/toluate 1,2-dioxygenase subunit alpha: Swit_2634; benzoate/toluate 1,2-dioxygenase subunit beta: Swit_2635.
  5-Fluorocyclohexadiene-cis,cis-1,2-diol-1-carboxylate => 4-Fluorocatechol. 5-Fluorocyclohexadiene-cis,cis-1,2-diol-1-carboxylate + NAD+ <=> 4-Fluorocatechol + NADH + CO2 + H+ (R08112, EC 1.3.1.25). Catalysed by dihydroxycyclohexadiene carboxylate dehydrogenase: Swit_2636, Swit_5024.
  4-Fluorobenzoate => 4-Fluorocyclohexadiene-cis,cis-1,2-diol-1-carboxylate. 4-Fluorobenzoate + NADH + H+ + Oxygen <=> 4-Fluorocyclohexadiene-cis,cis-1,2-diol-1-carboxylate + NAD+ (R08110, EC 1.14.12.10). Catalysed by benzoate/toluate 1,2-dioxygenase subunit alpha: Swit_2634; benzoate/toluate 1,2-dioxygenase subunit beta: Swit_2635.
  4-Fluorocyclohexadiene-cis,cis-1,2-diol-1-carboxylate => 4-Fluorocatechol. 4-Fluorocyclohexadiene-cis,cis-1,2-diol-1-carboxylate + NAD+ <=> 4-Fluorocatechol + NADH + CO2 + H+ (R08113, EC 1.3.1.25). Catalysed by dihydroxycyclohexadiene carboxylate dehydrogenase: Swit_2636, Swit_5024.

Modules complete in this genome
  Catechol ortho-cleavage, catechol => 3-oxoadipate (M00568)
  Catechol meta-cleavage, catechol => acetyl-CoA / 4-methylcatechol => propanoyl-CoA (M00569)
